One subsystem of 487521.10 (emmamglass/ProbioticsAndWomensHealth), a genome-scale metabolic model of Mycobacterium intracellulare ATCC 13950: 17 reactions and 24 genes.
The model file names no subsystems; reactions are grouped by the subsystem or pathway that their identifiers have in BiGG, VMH, KEGG or MetaCyc, so a group may be only a fragment of its pathway.
Gene identifiers with a prefix, such as sacg:FDZ84_20980, appear to be sequence matches in KEGG and can belong to other species.

1. Dahpsyn-Rxn.N, EC 2.5.1.54, 4.1.2.15
   D-Erythrose4-phosphate + H2O + Phosphoenolpyruvate → DAHP + Phosphate  (cytosol)
   Genes: sacg:FDZ84_20980 or mit:OCO_22630 or mia:OCU_20020

2. 3-Dehydroquinate-Synthase-Rxn.D, EC 4.2.3.4
   DAHP → 5-Dehydroquinate + Phosphate  (cytosol)
   Genes: mia:OCU_32490

3. 3-DEHYDROQUINATE-DEHYDRATASE-RXN, EC 4.2.1.10
   5-Dehydroquinate ⇌ 3-Dehydroshikimate + H2O  (cytosol)
   Genes: mia:OCU_32480

4. Shikimate 5-Dehydrogenase, EC 1.1.1.25, 1.1.1.282
   NADP + Shikimate ⇌ NADPH + H+ + 3-Dehydroshikimate  (cytosol)
   Genes: mit:OCO_32650

5. L-Arogenate hydro-lyase (decarboxylating), EC 4.2.1.51, 4.2.1.91
   Pretyrosine + H+ → H2O + CO2 + L-Phenylalanine  (cytosol)
   Genes: pci:PCH70_10990 or rdp:RD2015_2469 or cun:Cul210932_2191 or mit:OCO_01950

6. ATP:shikimate 3-phosphotransferase, EC 2.7.1.71
   Shikimate + ATP ⇌ ADP + H+ + 3-phosphoshikimate  (cytosol)
   Genes: mit:OCO_32600

7. 3-Phosphoshikimate 1-Carboxyvinyltransferase, EC 2.5.1.19
   3-phosphoshikimate + Phosphoenolpyruvate → 5-O--1-Carboxyvinyl-3-phosphoshikimate + Phosphate  (cytosol)
   Genes: mia:OCU_40370

8. Chorismate Synthase, EC 4.2.3.5
   5-O--1-Carboxyvinyl-3-phosphoshikimate → Phosphate + Chorismate  (cytosol)
   Genes: mir:OCQ_33720

9. Chorismate Mutase, EC 5.4.99.5
   Chorismate → Prephenate  (cytosol)
   Genes: mia:OCU_09410 or mit:OCO_26510 or mmm:W7S_12865

10. Prephenate Dehydratase, EC 4.2.1.51, 4.2.1.91
   H+ + Prephenate → H2O + CO2 + Phenylpyruvate  (cytosol)
   Genes: pci:PCH70_10990 or rdp:RD2015_2469 or cun:Cul210932_2191 or mit:OCO_01950

11. Prephenate Dehydrogenase, EC 1.3.1.12
   NAD + Prephenate → NADH + CO2 + p-hydroxyphenylpyruvate  (cytosol)
   Genes: mit:OCO_02800

12. ANS, EC 4.1.3.27
   L-Glutamine + Chorismate → Pyruvate + L-Glutamate + H+ + Anthranilate  (cytosol)
   Genes: mit:OCO_30190 or sen:SACE_5354

13. ANPRT, EC 2.4.2.18
   Anthranilate + PRPP → N-5-phosphoribosyl-anthranilate + PPi + H+  (cytosol)
   Genes: mmm:W7S_10690 or daa:AKL17_1428

14. Chorismate Pyruvate-Lyase (Amino-Accepting; Anthranilate-Forming), EC 4.1.3.27
   NH3 + Chorismate → H2O + Pyruvate + H+ + Anthranilate  (cytosol)
   Genes: mit:OCO_30190 or sen:SACE_5354

15. 1-(2-Carboxyphenylamino)-1-deoxy-D-ribulose-5-phosphate, EC 4.1.1.48
   1-(2-carboxyphenylamino)-1-deoxyribulose 5-phosphate + H+ → H2O + CO2 + Indoleglycerol phosphate  (cytosol)
   Genes: mchi:AN480_15715

16. (1S,2R)-1-C-(Indol-3-Yl)Glycerol 3-Phosphate D-Glyceraldehyde-3-Phosphate-Lyase, EC 4.1.2.8, 4.2.1.20
   Indoleglycerol phosphate ⇌ Glyceraldehyde3-phosphate + indol  (cytosol)
   Genes: mia:OCU_30060 or mit:OCO_30160

17. L-Serine hydro-lyase (adding indoleglycerol-phosphate), EC 4.2.1.122, 4.2.1.20
   L-Serine + indol → L-Tryptophan + H2O  (cytosol)
   Genes: mia:OCU_30060 or mit:OCO_30160

Genes: mia:OCU_30060, mit:OCO_30160, sacg:FDZ84_20980, mit:OCO_22630, mia:OCU_20020, mia:OCU_09410, mit:OCO_26510, mmm:W7S_12865, mia:OCU_40370, mmm:W7S_10690, daa:AKL17_1428, mia:OCU_32490, mir:OCQ_33720, pci:PCH70_10990, rdp:RD2015_2469, cun:Cul210932_2191, mit:OCO_01950, mit:OCO_32600, mia:OCU_32480, mit:OCO_02800, mchi:AN480_15715, mit:OCO_30190, sen:SACE_5354, mit:OCO_32650

Subsystem: Phenylalanine, tyrosine and tryptophan biosynthesis